Transport, extracellular in Streptococcus thermophilus CNRZ1066
Subsystem of AGORA2 Streptococcus thermophilus CNRZ1066, a genome-scale metabolic model of Streptococcus thermophilus CNRZ1066, version 2.01. It holds 124 reactions and 96 genes.

- 4-Aminobenzoate [extracellular space] + H+ [extracellular space] -> 4-Aminobenzoate [cytosol] + H+ [cytosol]. 4-aminobenzoic acid transport via proton symport, no gene assigned.
- 4-Aminobutanoate [extracellular space] + H+ [extracellular space] <-> 4-Aminobutanoate [cytosol] + H+ [cytosol]. Transport of 4-Aminobutyrate  via Proton Symport, Reversible, no gene assigned.
- Acetaldehyde [extracellular space] <-> Acetaldehyde [cytosol]. Acetaldehyde Reversible Transport, no gene assigned.
- N-acetyl-D-glucosamine [extracellular space] + Phosphoenolpyruvate [cytosol] -> N-acetyl-D-glucosamine 6-phosphate(2-) [cytosol] + Pyruvate [cytosol]. N-Acetyl-D-glucosamine transport via PEP:Pyr PTS (EC 2.7.1.69), encoded by unknown genes and STR_RS05975.
- (R)-Acetoin [extracellular space] <-> (R)-Acetoin [cytosol]. R acetoin diffusion, no gene assigned.
- Acetate [extracellular space] <-> Acetate [cytosol]. acetate transporter, no gene assigned.
- Adenosylcobalamin [extracellular space] + ATP [cytosol] + H2O [cytosol] -> Adenosylcobalamin [cytosol] + ADP [cytosol] + H+ [cytosol] + phosphate [cytosol]. Adenosylcobalamin transport via ABC system, encoded by 299768.6.732_58.peg.
- L-alanyl-L-aspartate [extracellular space] + ATP [cytosol] + H2O [cytosol] -> ADP [cytosol] + L-alanyl-L-aspartate [cytosol] + H+ [cytosol] + phosphate [cytosol]. L-alanyl-L-aspartate transport via ABC system, encoded by (STR_RS06795 or STR_RS01080 or STR_RS06800 or STR_RS06760) or STR_RS06770 or (STR_RS01075 or STR_RS06765 or STR_RS01070) or (STR_RS09560 or STR_RS06790 or STR_RS00850 or STR_RS09555).
- L-alanyl-L-glutamine [extracellular space] + ATP [cytosol] + H2O [cytosol] -> ADP [cytosol] + L-alanyl-L-glutamine [cytosol] + H+ [cytosol] + phosphate [cytosol]. L-alanyl-L-glutamine transport via ABC system, encoded by (STR_RS06760 or STR_RS06800 or STR_RS01080 or STR_RS06795) or STR_RS06770 or (STR_RS01075 or STR_RS06765 or STR_RS01070) or (STR_RS06790 or STR_RS09560 or STR_RS09555 or STR_RS00850).
- L-alanyl-L-glutamate [extracellular space] + ATP [cytosol] + H2O [cytosol] -> ADP [cytosol] + L-alanyl-L-glutamate [cytosol] + H+ [cytosol] + phosphate [cytosol]. L-alanyl-L-glutamate transport via ABC system, encoded by (STR_RS06795 or STR_RS01080 or STR_RS06800 or STR_RS06760) or STR_RS06770 or (STR_RS01070 or STR_RS06765 or STR_RS01075) or (STR_RS09560 or STR_RS06790 or STR_RS09555 or STR_RS00850).
- L-alanylglycine [extracellular space] + ATP [cytosol] + H2O [cytosol] -> ADP [cytosol] + L-alanylglycine [cytosol] + H+ [cytosol] + phosphate [cytosol]. L-alanylglycine transport via ABC system, encoded by (STR_RS06760 or STR_RS06800 or STR_RS01080 or STR_RS06795) or STR_RS06770 or (STR_RS06765 or STR_RS01070 or STR_RS01075) or (STR_RS09555 or STR_RS00850 or STR_RS06790 or STR_RS09560).
- L-alanyl-L-histidine [extracellular space] + ATP [cytosol] + H2O [cytosol] -> ADP [cytosol] + L-alanyl-L-histidine [cytosol] + H+ [cytosol] + phosphate [cytosol]. L-alanyl-L-histidine transport via ABC system, encoded by (STR_RS06760 or STR_RS06800 or STR_RS01080 or STR_RS06795) or STR_RS06770 or (STR_RS01070 or STR_RS06765 or STR_RS01075) or (STR_RS09560 or STR_RS06790 or STR_RS00850 or STR_RS09555).
- L-alanyl-L-leucine [extracellular space] + ATP [cytosol] + H2O [cytosol] -> ADP [cytosol] + L-alanyl-L-leucine [cytosol] + H+ [cytosol] + phosphate [cytosol]. L-alanyl-L-leucine transport via ABC system, encoded by (STR_RS06800 or STR_RS06760 or STR_RS06795 or STR_RS01080) or STR_RS06770 or (STR_RS06765 or STR_RS01070 or STR_RS01075) or (STR_RS06790 or STR_RS09560 or STR_RS09555 or STR_RS00850).
- L-alanyl-L-threonine [extracellular space] + ATP [cytosol] + H2O [cytosol] -> ADP [cytosol] + L-alanyl-L-threonine [cytosol] + H+ [cytosol] + phosphate [cytosol]. L-alanyl-L-threonine transport via ABC system, encoded by (STR_RS06795 or STR_RS01080 or STR_RS06800 or STR_RS06760) or STR_RS06770 or (STR_RS06765 or STR_RS01070 or STR_RS01075) or (STR_RS09555 or STR_RS00850 or STR_RS09560 or STR_RS06790).
- Arbutin [extracellular space] + Phosphoenolpyruvate [cytosol] -> Arbutin 6-phosphate [cytosol] + Pyruvate [cytosol]. arbutin transport via PEP:Pyr PTS, encoded by STR_RS05975 and unknown genes.
- L-arginine [extracellular space] + ATP [cytosol] + H2O [cytosol] -> ADP [cytosol] + L-arginine [cytosol] + H+ [cytosol] + phosphate [cytosol]. L-arginine transport via ABC system (EC 3.6.3.21), encoded by 299768.6.170_30.peg.
- Benzamide [extracellular space] + H+ [extracellular space] <-> Benzamide [cytosol] + H+ [cytosol]. Benzamide transport via proton symport, no gene assigned.
- benzoate [cytosol] -> benzoate [extracellular space]. beta-glucuronidase reaction product export Benzoate, no gene assigned.
- calcium(2+) [extracellular space] + H+ [cytosol] -> calcium(2+) [cytosol] + H+ [extracellular space]. Calcium transport via proton antiport, irreversible, no gene assigned.
- ATP [cytosol] + Cadmium [cytosol] + H2O [cytosol] -> ADP [cytosol] + Cadmium [extracellular space] + H+ [cytosol] + phosphate [cytosol]. cadmium transport out via ABC system (EC 3.6.3.3, 3.6.3.46), encoded by STR_RS04220.
- Cadmium [cytosol] + H+ [extracellular space] + potassium [extracellular space] <-> Cadmium [extracellular space] + H+ [cytosol] + potassium [cytosol]. cadmium transport out via antiport, reversible, encoded by STR_RS04600.
- potassium [extracellular space] <-> potassium [cytosol]. potassium transport via uniport reversible (facilitated diffusion), no gene assigned.
- H+ [extracellular space] + potassium [cytosol] -> H+ [cytosol] + potassium [extracellular space]. potassium proton antiporter irreversible, encoded by (STR_RS01665 or STR_RS01485) or (STR_RS01490 or STR_RS01660).
- H+ [extracellular space] + potassium [extracellular space] + Zinc [cytosol] <-> H+ [cytosol] + potassium [cytosol] + Zinc [extracellular space]. Zinc transport out via antiport, encoded by STR_RS04600.
- ATP [cytosol] + H2O [cytosol] + Zinc [extracellular space] -> ADP [cytosol] + H+ [cytosol] + phosphate [cytosol] + Zinc [cytosol]. zinc transport via ABC system (EC 3.6.3.5), encoded by unknown gene and STR_RS01125 and STR_RS01120.
- cellobiose [extracellular space] + Phosphoenolpyruvate [cytosol] -> 6-Phospho-beta-D-glucosyl-(1,4)-D-glucose [cytosol] + Pyruvate [cytosol]. cellobiose transport via PEPPyr PTS, encoded by STR_RS06450 and unknown gene.
- ATP [cytosol] + L-cysteinylglycine [extracellular space] + H2O [cytosol] -> ADP [cytosol] + L-cysteinylglycine [cytosol] + H+ [cytosol] + phosphate [cytosol]. L-cysteinylglycine transport via ABC system, encoded by (STR_RS01080 or STR_RS06795 or STR_RS06760 or STR_RS06800) or STR_RS06770 or (STR_RS01075 or STR_RS01070 or STR_RS06765) or (STR_RS09560 or STR_RS06790 or STR_RS00850 or STR_RS09555).
- CO2 [extracellular space] <-> CO2 [cytosol]. CO2 Transporter via Diffusion, no gene assigned.
- Co2+ [cytosol] <-> Co2+ [extracellular space]. cobalt transport in/out via permease (no H+), encoded by STR_RS08190 or STR_RS07360.
- ATP [cytosol] + L-cysteine [extracellular space] + H2O [cytosol] -> ADP [cytosol] + L-cysteine [cytosol] + H+ [cytosol] + phosphate [cytosol]. L-cysteine transport via ABC system (EC 3.6.3.21), encoded by 299768.6.1640_20.peg or 299768.6.1641_19.peg or 299768.6.299_19.peg or 299768.6.921_19.peg.
- meso-2,6-Diaminoheptanedioate [extracellular space] + ATP [cytosol] + H2O [cytosol] -> meso-2,6-Diaminoheptanedioate [cytosol] + ADP [cytosol] + H+ [cytosol] + phosphate [cytosol]. M-diaminopimelic acid ABC transport, no gene assigned.
- ATP [cytosol] + Gemcitabine [extracellular space] + H2O [cytosol] -> ADP [cytosol] + Gemcitabine [cytosol] + H+ [cytosol] + phosphate [cytosol]. Gemcitabine (2,2-difluorodeoxycytidine) Purine nucleoside ABC transporter, encoded by 299768.6.826_24.peg or 299768.6.827_25.peg.
- 2,2-Difluorodeoxyuridine [cytosol] -> 2,2-Difluorodeoxyuridine [extracellular space]. 2,2-Difluorodeoxyuridine export, encoded by 299768.6.826_24.peg or 299768.6.827_25.peg.
- Ethanol [extracellular space] + H+ [extracellular space] <-> Ethanol [cytosol] + H+ [cytosol]. ethanol reversible transport via proton symport, no gene assigned.
- ATP [cytosol] + Fe2+ [extracellular space] + H2O [cytosol] -> ADP [cytosol] + Fe2+ [cytosol] + H+ [cytosol] + phosphate [cytosol]. iron (II) transport via ABC system, encoded by WP_011227002.1 or STR_RS03120.
- ATP [cytosol] + Fe3+ [extracellular space] + H2O [cytosol] -> ADP [cytosol] + Fe3+ [cytosol] + H+ [cytosol] + phosphate [cytosol]. iron (III) transport via ABC system (EC 3.6.3.30), no gene assigned.
- Fe3+ [extracellular space] -> Fe3+ [cytosol]. iron III transport, encoded by STR_RS04970 and STR_RS04975.
- Folate [cytosol] -> Folate [extracellular space]. Folate secretion, no gene assigned.
- Formate [extracellular space] <-> Formate [cytosol]. formate transport via diffusion, no gene assigned.
- D-Fructose [extracellular space] + Phosphoenolpyruvate [cytosol] -> D-Fructose 1-phosphate [cytosol] + Pyruvate [cytosol]. D-fructose transport via PEP:Pyr PTS, encoded by unknown genes and STR_RS05975.
- galactitol [extracellular space] + Phosphoenolpyruvate [cytosol] -> Galactitol 1-phosphate [cytosol] + Pyruvate [cytosol]. Galactitol transport via PEP:Pyr PTS, encoded by unknown genes and STR_RS05975 and unknown gene.
- D-Glucosamine [extracellular space] + Phosphoenolpyruvate [cytosol] -> D-Glucosamine 6-phosphate [cytosol] + Pyruvate [cytosol]. D-glucosamine transport via PEP:Pyr PTS, encoded by STR_RS05975 and unknown gene.
- ATP [cytosol] + D-glucose [extracellular space] + H2O [cytosol] -> ADP [cytosol] + D-glucose [cytosol] + H+ [cytosol] + phosphate [cytosol]. D-glucose transport via ABC system (EC 3.6.3.17), no gene assigned.
- D-glucose [extracellular space] + Phosphoenolpyruvate [cytosol] -> D-Glucose 6-phosphate [cytosol] + Pyruvate [cytosol]. D-glucose transport via PEP:Pyr PTS, encoded by unknown genes and STR_RS05975 and unknown genes or ((STR_RS01145 or STR_RS01140) and (STR_RS01145 or STR_RS01140)).
- ATP [cytosol] + L-glutamine [extracellular space] + H2O [cytosol] -> ADP [cytosol] + L-glutamine [cytosol] + H+ [cytosol] + phosphate [cytosol]. L-glutamine transport via ABC system (EC 3.6.3.21), encoded by 299768.6.1485_26_26_25.peg or 299768.6.1485_26_26_25.peg or 299768.6.1486_24.peg or 299768.6.614_24.peg.
- L-glutamate [extracellular space] + H+ [extracellular space] <-> L-glutamate [cytosol] + H+ [cytosol]. L-glutamate transport via proton symport, reversible, no gene assigned.
- ATP [cytosol] + Glycyl-L-asparagine [extracellular space] + H2O [cytosol] -> ADP [cytosol] + Glycyl-L-asparagine [cytosol] + H+ [cytosol] + phosphate [cytosol]. Glycyl-L-asparagine transport via ABC system, encoded by (STR_RS06760 or STR_RS06800 or STR_RS01080 or STR_RS06795) or STR_RS06770 or (STR_RS06765 or STR_RS01070 or STR_RS01075) or (STR_RS09555 or STR_RS00850 or STR_RS06790 or STR_RS09560).
- ATP [cytosol] + Glycyl-L-aspartate [extracellular space] + H2O [cytosol] -> ADP [cytosol] + Glycyl-L-aspartate [cytosol] + H+ [cytosol] + phosphate [cytosol]. Glycyl-L-aspartate transport via ABC system, encoded by (STR_RS06760 or STR_RS06800 or STR_RS01080 or STR_RS06795) or STR_RS06770 or (STR_RS01070 or STR_RS06765 or STR_RS01075) or (STR_RS00850 or STR_RS09555 or STR_RS06790 or STR_RS09560).
- ATP [cytosol] + glycine betaine [extracellular space] + H2O [cytosol] -> ADP [cytosol] + glycine betaine [cytosol] + H+ [cytosol] + phosphate [cytosol]. Glycine betaine transport via ABC system, encoded by STR_RS06190 or (STR_RS06185 or STR_RS06200 or STR_RS06195).
- ATP [cytosol] + Gly-Cys [extracellular space] + H2O [cytosol] -> ADP [cytosol] + Gly-Cys [cytosol] + H+ [cytosol] + phosphate [cytosol]. Gly-Cys ABC transporter, encoded by (STR_RS06795 or STR_RS01080 or STR_RS06800 or STR_RS06760) or STR_RS06770 or (STR_RS01075 or STR_RS06765 or STR_RS01070) or (STR_RS09555 or STR_RS00850 or STR_RS09560 or STR_RS06790).
- ATP [cytosol] + Glycyl-L-glutamine [extracellular space] + H2O [cytosol] -> ADP [cytosol] + Glycyl-L-glutamine [cytosol] + H+ [cytosol] + phosphate [cytosol]. Glycyl-L-glutamine transport via ABC system, encoded by (STR_RS06795 or STR_RS01080 or STR_RS06800 or STR_RS06760) or STR_RS06770 or (STR_RS01075 or STR_RS06765 or STR_RS01070) or (STR_RS06790 or STR_RS09560 or STR_RS09555 or STR_RS00850).
- ATP [cytosol] + Glycyl-L-glutamate [extracellular space] + H2O [cytosol] -> ADP [cytosol] + Glycyl-L-glutamate [cytosol] + H+ [cytosol] + phosphate [cytosol]. Glycyl-L-glutamate transport via ABC system, encoded by (STR_RS06760 or STR_RS06800 or STR_RS01080 or STR_RS06795) or STR_RS06770 or (STR_RS01070 or STR_RS06765 or STR_RS01075) or (STR_RS09555 or STR_RS00850 or STR_RS06790 or STR_RS09560).
- Glycylleucine [extracellular space] + H+ [extracellular space] -> Glycylleucine [cytosol] + H+ [cytosol]. Transport of Glycylleucine by the Apical Pept1 Amino Acid Transporters, encoded by (STR_RS06760 or STR_RS06800 or STR_RS01080 or STR_RS06795) or STR_RS06770 or (STR_RS01075 or STR_RS01070 or STR_RS06765) or (STR_RS00850 or STR_RS09555 or STR_RS09560 or STR_RS06790).
- ATP [cytosol] + Glycyl-L-methionine [extracellular space] + H2O [cytosol] -> ADP [cytosol] + Glycyl-L-methionine [cytosol] + H+ [cytosol] + phosphate [cytosol]. Glycyl-L-methionine transport via ABC system, encoded by (STR_RS06760 or STR_RS06800 or STR_RS01080 or STR_RS06795) or STR_RS06770 or (STR_RS06765 or STR_RS01070 or STR_RS01075) or (STR_RS09555 or STR_RS00850 or STR_RS09560 or STR_RS06790).
- ATP [cytosol] + Glycylphenylalanine [extracellular space] + H2O [cytosol] -> ADP [cytosol] + Glycylphenylalanine [cytosol] + H+ [cytosol] + phosphate [cytosol]. Glycyl-L-phenylalanine transport via ABC system, encoded by (STR_RS06800 or STR_RS06760 or STR_RS06795 or STR_RS01080) or STR_RS06770 or (STR_RS01070 or STR_RS06765 or STR_RS01075) or (STR_RS09555 or STR_RS00850 or STR_RS09560 or STR_RS06790).
- ATP [cytosol] + Glycylproline [extracellular space] + H2O [cytosol] -> ADP [cytosol] + Glycylproline [cytosol] + H+ [cytosol] + phosphate [cytosol]. Glycyl-L-proline transport via ABC system, encoded by (STR_RS06760 or STR_RS06800 or STR_RS01080 or STR_RS06795) or STR_RS06770 or (STR_RS01075 or STR_RS01070 or STR_RS06765) or (STR_RS09555 or STR_RS00850 or STR_RS09560 or STR_RS06790).
- ATP [cytosol] + Glycyl-L-tyrosine [extracellular space] + H2O [cytosol] -> ADP [cytosol] + Glycyl-L-tyrosine [cytosol] + H+ [cytosol] + phosphate [cytosol]. Glycyl-L-tyrosine transport via ABC system, encoded by (STR_RS06795 or STR_RS01080 or STR_RS06800 or STR_RS06760) or STR_RS06770 or (STR_RS01075 or STR_RS01070 or STR_RS06765) or (STR_RS00850 or STR_RS09555 or STR_RS09560 or STR_RS06790).
- H2O [extracellular space] <-> H2O [cytosol]. H2O Transport via Diffusion, no gene assigned.
- ATP [cytosol] + H2O [cytosol] + Protoheme [extracellular space] -> ADP [cytosol] + H+ [cytosol] + Protoheme [cytosol] + phosphate [cytosol]. Heme transport via ABC system (EC 3.6.3.41), no gene assigned.
- ATP [cytosol] + H2O [cytosol] + Hg2+ [cytosol] -> ADP [cytosol] + H+ [cytosol] + Hg2+ [extracellular space] + phosphate [cytosol]. Mercury (Hg+2) ABC transporter, encoded by STR_RS04220.
- L-histidine [cytosol] <-> L-histidine [extracellular space]. Transport of L-Histidine by Y+ Transporter, encoded by 299768.6.511_16.peg.
- ATP [cytosol] + H2O [cytosol] + L-isoleucine [extracellular space] -> ADP [cytosol] + H+ [cytosol] + L-isoleucine [cytosol] + phosphate [cytosol]. L-isoleucine transport via ABC system, encoded by 299768.6.360_22.peg or 299768.6.361_23.peg or 299768.6.362_26.peg or 299768.6.363_25.peg or 299768.6.364_24.peg.
- H+ [extracellular space] + L-isoleucine [extracellular space] <-> H+ [cytosol] + L-isoleucine [cytosol]. L-isoleucine reversible transport via proton symport, encoded by STR_RS06405.
- ATP [cytosol] + H2O [cytosol] + Lactose [extracellular space] -> ADP [cytosol] + H+ [cytosol] + Lactose [cytosol] + phosphate [cytosol]. lactose transport via ABC system (import), no gene assigned.
- ATP [cytosol] + H2O [cytosol] + L-leucine [extracellular space] -> ADP [cytosol] + H+ [cytosol] + L-leucine [cytosol] + phosphate [cytosol]. L-leucine transport via ABC system, encoded by 299768.6.360_22.peg or 299768.6.361_23.peg or 299768.6.362_26.peg or 299768.6.363_25.peg or 299768.6.364_24.peg.
- H+ [extracellular space] + L-leucine [extracellular space] <-> H+ [cytosol] + L-leucine [cytosol]. L-leucine reversible transport via proton symport, encoded by STR_RS06405.
- H+ [extracellular space] + L-lactate [extracellular space] <-> H+ [cytosol] + L-lactate [cytosol]. L-Lactate Reversible Transport via Proton Symport, no gene assigned.
- ATP [cytosol] + H2O [cytosol] + Maltohexaose [extracellular space] -> ADP [cytosol] + H+ [cytosol] + Maltohexaose [cytosol] + phosphate [cytosol]. maltohexaose transport via ABC system, encoded by STR_RS09535.
- ATP [cytosol] + H2O [cytosol] + maltotriose [extracellular space] -> ADP [cytosol] + H+ [cytosol] + maltotriose [cytosol] + phosphate [cytosol]. Maltotriose transport via ABC system (EC 3.6.3), encoded by STR_RS09535 and unknown genes.
- ATP [cytosol] + H2O [cytosol] + Maltose [extracellular space] -> ADP [cytosol] + H+ [cytosol] + Maltose [cytosol] + phosphate [cytosol]. maltose transport via ABC system (EC 3.6.3.19), encoded by unknown gene and STR_RS09535 and unknown gene.
- Maltose [extracellular space] + Phosphoenolpyruvate [cytosol] -> Maltose 6-phosphate [cytosol] + Pyruvate [cytosol]. maltose transport via PEP:Pyr PTS, encoded by STR_RS05975 and (STR_RS01140 or STR_RS01145) and (STR_RS01145 or STR_RS01140) and unknown gene.
- ATP [cytosol] + H2O [cytosol] + D-Mannose [extracellular space] -> ADP [cytosol] + H+ [cytosol] + D-Mannose [cytosol] + phosphate [cytosol]. mannose transport via ABC transporter, no gene assigned.
- D-Mannose [extracellular space] + Phosphoenolpyruvate [cytosol] -> D-Mannose 6-phosphate [cytosol] + Pyruvate [cytosol]. D-mannose transport via PEP:Pyr PTS, encoded by STR_RS01740 or (STR_RS01745 and STR_RS01750 and STR_RS05975 and STR_RS01750 and unknown gene).
- ATP [cytosol] + H2O [cytosol] + L-methionyl-L-alanine [extracellular space] -> ADP [cytosol] + H+ [cytosol] + L-methionyl-L-alanine [cytosol] + phosphate [cytosol]. L-methionyl-L-alanine transport via ABC system, encoded by (STR_RS01080 or STR_RS06795 or STR_RS06760 or STR_RS06800) or STR_RS06770 or (STR_RS01075 or STR_RS06765 or STR_RS01070) or (STR_RS09560 or STR_RS06790 or STR_RS09555 or STR_RS00850).
- ATP [cytosol] + H2O [cytosol] + D-Methionine [extracellular space] -> ADP [cytosol] + H+ [cytosol] + D-Methionine [cytosol] + phosphate [cytosol]. D-methionine transport via ABC system, encoded by (STR_RS01610 or STR_RS07675) and unknown gene and STR_RS01625.
- ATP [cytosol] + H2O [cytosol] + L-Methionine Sulfoxide [extracellular space] -> ADP [cytosol] + H+ [cytosol] + L-Methionine Sulfoxide [cytosol] + phosphate [cytosol]. L-methionine S-oxide transport via ABC system, encoded by STR_RS01625 and (STR_RS01610 or STR_RS07675) and unknown gene.
- ATP [cytosol] + H2O [cytosol] + L-methionine-R-sulfoxide [extracellular space] -> ADP [cytosol] + H+ [cytosol] + L-methionine-R-sulfoxide [cytosol] + phosphate [cytosol]. L-methionine R-oxide transport via ABC system, encoded by STR_RS01625 and (STR_RS07675 or STR_RS01610) and unknown gene.
- ATP [cytosol] + H2O [cytosol] + L-methionine [extracellular space] -> ADP [cytosol] + H+ [cytosol] + L-methionine [cytosol] + phosphate [cytosol]. L-methionine transport via ABC system, encoded by 299768.6.1619_25.peg or 299768.6.308_26.peg or 299768.6.309_27.peg or 299768.6.310_28.peg.
- Menaquinone 7 [extracellular space] -> Menaquinone 7 [cytosol]. Menaquinone secretion (menaquinone 7), no gene assigned.
- D-Mannitol [extracellular space] + Phosphoenolpyruvate [cytosol] -> D-Mannitol 1-phosphate [cytosol] + Pyruvate [cytosol]. mannitol transport via PEP:Pyr PTS, encoded by unknown genes and STR_RS05975 and unknown gene.
- H+ [extracellular space] + Mn2+ [extracellular space] -> H+ [cytosol] + Mn2+ [cytosol]. manganese transport in via proton symport, encoded by STR_RS03460.
- 5-Methyltetrahydrofolate [cytosol] -> 5-Methyltetrahydrofolate [extracellular space]. Transport of Thf, Extracellular, no gene assigned.
- ATP [cytosol] + H2O [cytosol] + Nicotinate [extracellular space] -> ADP [cytosol] + H+ [cytosol] + Nicotinate [cytosol] + phosphate [cytosol]. Nicotinic acid transport in via ABC transporter, encoded by 299768.6.905.peg.
- H+ [extracellular space] + Sodium [cytosol] <-> H+ [cytosol] + Sodium [extracellular space]. Sodium Proton Antiporter (H:Na Is 1:1), encoded by STR_RS07725 or (STR_RS07725 and unknown gene).
- Ammonium [extracellular space] <-> Ammonium [cytosol]. Transport of Ammonium ion (EC 3.2.1.18), no gene assigned.
- O2 [extracellular space] -> O2 [cytosol]. O2 transport in via diffusion, no gene assigned.
- ATP [cytosol] + H2O [cytosol] + Lead [cytosol] -> ADP [cytosol] + H+ [cytosol] + Lead [extracellular space] + phosphate [cytosol]. Lead (Pb+2) ABC transporter, encoded by STR_RS04220.
- ATP [cytosol] + H2O [cytosol] + phosphate [extracellular space] -> ADP [cytosol] + H+ [cytosol] + 2 phosphate [cytosol]. phosphate transport via ABC system (EC 3.6.3.27), encoded by STR_RS04875 and STR_RS04870 and (STR_RS04890 or STR_RS04885) and STR_RS04880.
- ATP [cytosol] + H2O [cytosol] + (R)-Pantothenate [extracellular space] -> ADP [cytosol] + H+ [cytosol] + phosphate [cytosol] + (R)-Pantothenate [cytosol]. Pantothenate transport via ECF transporter, encoded by 299768.6.804.peg.
- ATP [cytosol] + H2O [cytosol] + L-proline [extracellular space] -> ADP [cytosol] + H+ [cytosol] + phosphate [cytosol] + L-proline [cytosol]. L-proline transport via ABC system, encoded by STR_RS06190 or (STR_RS06195 or STR_RS06200 or STR_RS06185).
- Pyridoxamine [extracellular space] <-> Pyridoxamine [cytosol]. Transport of Pyridoxamine via Diffusion, no gene assigned.
- ATP [cytosol] + H2O [cytosol] + Pyridoxine [extracellular space] -> ADP [cytosol] + H+ [cytosol] + phosphate [cytosol] + Pyridoxine [cytosol]. Pyridoxine transport via ECF transporter, encoded by 299768.6.1271_17.peg or 299768.6.1272_17.peg or 299768.6.1274_18.peg or 299768.6.129_18.peg.
- Pyridoxine [extracellular space] <-> Pyridoxine [cytosol]. Transport of Pyridoxine via Diffusion, no gene assigned.
- Pyridoxal [extracellular space] <-> Pyridoxal [cytosol]. Transport of Pyridoxal, no gene assigned.
- H+ [extracellular space] + Riboflavin [extracellular space] <-> H+ [cytosol] + Riboflavin [cytosol]. riboflavin transport in via proton symport reversible, encoded by STR_RS01500.
- ATP [cytosol] + H2O [cytosol] + Riboflavin [extracellular space] -> ADP [cytosol] + H+ [cytosol] + phosphate [cytosol] + Riboflavin [cytosol]. Riboflavin Transport (ATP Dependent), encoded by 299768.6.277.peg.
- Phosphoenolpyruvate [cytosol] + Salicin [extracellular space] -> Pyruvate [cytosol] + Salicin 6-phosphate [cytosol]. salicin transport via PEP:Pyr PTS, encoded by STR_RS05975 and unknown genes.
- Phosphoenolpyruvate [cytosol] + D-glucitol [extracellular space] -> Pyruvate [cytosol] + D-Sorbitol 6-phosphate [cytosol]. D sorbitol transport via PEPPyr PTS, encoded by STR_RS05975 and unknown genes.
- H+ [extracellular space] + sulfate [extracellular space] <-> H+ [cytosol] + sulfate [cytosol]. sulfate transport in via proton symport, no gene assigned.
- ATP [cytosol] + H2O [cytosol] + Spermidine [extracellular space] -> ADP [cytosol] + H+ [cytosol] + phosphate [cytosol] + Spermidine [cytosol]. spermidine transport via ABC system (EC 3.6.3.31), encoded by STR_RS07190 and STR_RS07200 and STR_RS07195 and unknown genes and STR_RS07185 and unknown gene.
- Succinate [cytosol] <-> Succinate [extracellular space]. Succinate transport via diffusion, no gene assigned.
- Phosphoenolpyruvate [cytosol] + Sucrose [extracellular space] -> Pyruvate [cytosol] + Sucrose 6-phosphate [cytosol]. sucrose transport via PEP:Pyr PTS (EC 2.7.1.69), encoded by STR_RS08120 and unknown gene and STR_RS08120 and STR_RS05975.
- 5,6,7,8-Tetrahydrofolate [cytosol] -> 5,6,7,8-Tetrahydrofolate [extracellular space]. Tetrahydrofolate secretion, no gene assigned.
- Phosphoenolpyruvate [cytosol] + Trehalose [extracellular space] -> Pyruvate [cytosol] + alpha,alpha-Trehalose 6-phosphate [cytosol]. trehalose transport via PEP:Pyr PTS (EC 2.7.1.69), encoded by STR_RS08870 and unknown gene and STR_RS05975 and STR_RS08870.
- H+ [extracellular space] + uracil [extracellular space] -> H+ [cytosol] + uracil [cytosol]. uracil transport in via proton symport, encoded by H0506_RS02635 [WP_041826982.1] or STR_RS02685.
- Urea [extracellular space] <-> Urea [cytosol]. Urea Transport via Facilitate Diffusion, encoded by STR_RS01550.
- ATP [cytosol] + H2O [cytosol] + L-valine [extracellular space] -> ADP [cytosol] + H+ [cytosol] + phosphate [cytosol] + L-valine [cytosol]. L-valine transport via ABC system, encoded by 299768.6.360_22.peg or 299768.6.361_23.peg or 299768.6.362_26.peg or 299768.6.363_25.peg or 299768.6.364_24.peg.
- H+ [extracellular space] + L-valine [extracellular space] <-> H+ [cytosol] + L-valine [cytosol]. L-valine reversible transport via proton symport, encoded by STR_RS06405.
- H+ [extracellular space] + Xanthine [extracellular space] -> H+ [cytosol] + Xanthine [cytosol]. xanthine transport in via proton symport, encoded by 299768.6.1328.peg or 299768.6.1329.peg or 299768.6.1330.peg.
- Chloride [extracellular space] <-> Chloride [cytosol]. Major Facilitator(MFS) TCDB:2.A.1.14.6, encoded by STR_RS05565.
- 7-Aminoclonazepam [extracellular space] <-> 7-Aminoclonazepam [cytosol]. 7-Aminoclonazepam transport, reversible, hypothetical reaction, no gene assigned.
- 7-Amino Nitrozepam [extracellular space] <-> 7-Amino Nitrozepam [cytosol]. 7-Amino Nitrozepam transport, reversible, hypothetical reaction, no gene assigned.
- Chloramphenicol [extracellular space] <-> Chloramphenicol [cytosol]. Chloramphenicol transport, reversible, hypothetical reaction, no gene assigned.
- Clonazepam [extracellular space] <-> Clonazepam [cytosol]. Clonazepam transport, reversible, hypothetical reaction, no gene assigned.
- Nitrosochloramphenicol [extracellular space] <-> Nitrosochloramphenicol [cytosol]. Nitrosochloramphenicol transport, reversible, hypothetical reaction, no gene assigned.
- Nitrazepam, Benzalin, Neozepam [extracellular space] <-> Nitrazepam, Benzalin, Neozepam [cytosol]. Nitrazepam transport, reversible, hypothetical reaction, no gene assigned.
- ATP [cytosol] + Cu2+ [extracellular space] + H2O [cytosol] -> ADP [cytosol] + Cu2+ [cytosol] + H+ [cytosol] + phosphate [cytosol]. Copper transport via ABC system (EC 3.6.3.4), encoded by H0506_RS04140 [WP_041827013.1] or STR_RS07440 or STR_RS04220.
- ATP [cytosol] + Cu2+ [cytosol] + H2O [cytosol] -> ADP [cytosol] + Cu2+ [extracellular space] + H+ [cytosol] + phosphate [cytosol]. Copper export via ATPase (EC 3.6.3, 3.6.3.4), encoded by STR_RS04220 or STR_RS07440 or H0506_RS04140 [WP_041827013.1].
- ATP [cytosol] + H2O [cytosol] + magnesium [extracellular space] -> ADP [cytosol] + H+ [cytosol] + magnesium [cytosol] + phosphate [cytosol]. magnesium transport via ABC system (EC 3.6.3.2), no gene assigned.
- magnesium [cytosol] <-> magnesium [extracellular space]. magnesium transport in/out via permease (no H+), encoded by (WP_011227550.1 or H0506_RS07120 [WP_011226406.1]) or (STR_RS07360 or STR_RS08190).
- ATP [cytosol] + H2O [cytosol] + Putrescine [extracellular space] -> ADP [cytosol] + H+ [cytosol] + phosphate [cytosol] + Putrescine [cytosol]. Putrescine-ABC transport (EC 3.6.3.31), encoded by STR_RS07195 and unknown gene and STR_RS07185 and unknown gene and STR_RS07190 and STR_RS07200 and unknown gene.
- Putrescine [cytosol] -> Putrescine [extracellular space]. putrescine excretion (cytosol to extracellular), no gene assigned.
- ATP [cytosol] + H2O [cytosol] + Thiamin [extracellular space] -> ADP [cytosol] + H+ [cytosol] + phosphate [cytosol] + Thiamin [cytosol]. thiamine transport via ABC system, encoded by 299768.6.1557.peg.
- Thiamin [cytosol] -> Thiamin [extracellular space]. Thiamine export via diffusion, no gene assigned.